Porphyrin and chlorophyll metabolism in an organism or community that the file does not name
Subsystem of M_xanthus_model_V3_hdca_ttdca (BondonMickael/M_xanthus-E_coli-Predation), a genome-scale metabolic model of an organism or community that the file does not name. It holds 24 reactions and 14 genes.
The model file names no subsystems; reactions are grouped by the subsystem or pathway that their identifiers have in BiGG, VMH, KEGG or MetaCyc, so a group may be only a fragment of its pathway.

- 4 H+ + UroporphyrinogenI -> 4 CO2 + CoproporphyrinogenI in the cytosol. Uroporphyrinogen I carboxy-lyase (EC 4.1.1.37), encoded by MXAN_5373.
- ATP + Cob(I)yrinate diamide + 2 H+ -> Adenosyl cobyrinate diamide + Triphosphate in the cytosol. ATP:cob(I)yrinic acid-a,c-diamide Cobeta-adenosyltransferase (EC 2.5.1.17), encoded by MXAN_5941.
- 2 Cbi(II) + Reduced-Flavoproteins + 2 ATP + 6 H+ <-> Oxidized-Flavoproteins + 2 Adenosyl cobinamide + 2 Triphosphate in the cytosol. [c] (EC 2.5.1.17), encoded by MXAN_5941.
- Adenosyl cobinamide + GTP -> Adenosyl cobinamide phosphate + GDP + H+ in the cytosol. rxn04413 (EC 2.7.1.156), no gene assigned.
- Adenosyl cobinamide phosphate + GTP -> Adenosylcobinamide-GDP + H+ + PPi in the cytosol. Adenosyl cobinamide phosphate guanyltransferase (EC 2.7.7.62), no gene assigned.
- Adenosylcobinamide-GDP + alpha-Ribazole <-> Calomide + GMP + H+ in the cytosol. Adenosylcobalamin 5'-phosphate synthase (EC 2.7.8.26), no gene assigned.
- ATP + Cbl + H+ <-> Calomide + Triphosphate in the cytosol. ATP:cob(I)alamin Co-beta-adenosyltransferase (EC 2.5.1.17), encoded by MXAN_5941.
- 2 5-Aminolevulinate -> 2 H2O + H+ + Porphobilinogen in the cytosol. 5-aminolevulinate hydro-lyase (adding 5-aminolevulinate and cyclizing; porphobilinogen-forming) [c] (EC 4.2.1.24), encoded by MXAN_4100.
- H2O + 4 Porphobilinogen -> Hydroxymethylbilane + 4 NH3 in the cytosol. porphobilinogen:(4-[2-carboxyethyl]-3-[carboxymethyl]pyrrol-2-yl)methyltransferase (hydrolysing) [c] (EC 2.5.1.61, 4.3.1.8), encoded by MXAN_2656.
- Hydroxymethylbilane <-> H2O + UroporphyrinogenIII in the cytosol. Hydroxymethylbilane hydro-lyase(cyclizing) (EC 4.2.1.75), encoded by MXAN_2657.
- 4 H+ + UroporphyrinogenIII -> 4 CO2 + CoproporphyrinogenIII in the cytosol. Uroporphyrinogen-III carboxy-lyase (EC 4.1.1.37), encoded by MXAN_5373.
- 2 S-Adenosyl-L-methionine + CoproporphyrinogenIII <-> 2 CO2 + 2 5'-Deoxyadenosine + 2 L-Methionine + ProtoporphyrinogenIX in the cytosol. coproporphyrinogen-III:S-adenosyl-L-methionine oxidoreductase(decarboxylating) [c] (EC 1.3.99.22, 1.3.98.3), encoded by MXAN_5532.
- 3 O2 + 2 ProtoporphyrinogenIX -> 6 H2O + 2 Protoporphyrin in the cytosol. Protoporphyrinogen-IX:oxygen oxidoreductase (EC 1.3.3.4), encoded by MXAN_1293.
- Fe2+ + Protoporphyrin <-> 2 H+ + Heme in the cytosol. protoheme ferro-lyase (protoporphyrin-forming) [c] (EC 4.99.1.1), encoded by MXAN_1537.
- Farnesyldiphosphate + H2O + Heme -> H+ + hemeO + PPi in the cytosol. protoheme IX farnesyltransferase [c] (EC 2.5.1.-), encoded by MXAN_5318.
- hemeO + O2 <-> H2O + hemeA in the cytosol. rxn05121, encoded by MXAN_0602.
- 3 O2 + ProtoporphyrinogenIX -> 3 H2O2 + Protoporphyrin in the cytosol. protoporphyrinogen oxidase [c] (EC 1.3.3.4), encoded by MXAN_1293.
- CoproporphyrinogenIII + 2 H+ + O2 -> 2 CO2 + 2 H2O + ProtoporphyrinogenIX in the cytosol. Coproporphyrinogen:oxygen oxidoreductase(decarboxylating) (EC 1.3.3.3), encoded by MXAN_6762.
- NAD + Precorrin 2 <-> 2 H+ + NADH + Sirohydrochlorin in the cytosol. S-Adenosyl-L-methionine:uroporphyrin-III C-methyltransferase (EC 1.3.1.76), encoded by MXAN_2339.
- 2 H+ + Siroheme <-> Fe2+ + Sirohydrochlorin in the cytosol. S-Adenosyl-L-methionine:uroporphyrin-III C-methyltransferase (EC 4.99.1.4), encoded by MXAN_2339.
- 5-Aminolevulinate <-> L-Glutamate1-semialdehyde in the cytosol. (S)-4-Amino-5-oxopentanoate 4,5-aminomutase (EC 5.4.3.8), encoded by MXAN_0395.
- ATP + Cobinamide + 2 H+ -> Adenosyl cobinamide + Triphosphate in the cytosol. ATP:cobinamide Cobeta-adenosyltransferase (EC 2.5.1.17), encoded by MXAN_5941.
- Dimethylbenzimidazole + Nicotinate ribonucleotide -> alpha-Ribazole 5'-phosphate + H+ + Niacin in the cytosol. Nicotinate-nucleotide:dimethylbenzimidazole phospho-D-ribosyltransferase (EC 2.4.2.21), no gene assigned.
- alpha-Ribazole 5'-phosphate + H2O -> Phosphate + alpha-Ribazole in the cytosol. alpha-ribazole 5-phosphate phosphatase (EC 3.1.3.73), encoded by MXAN_2572.

Genes: MXAN_5373, MXAN_2656, MXAN_2657, MXAN_5941, MXAN_4100, MXAN_2339, MXAN_0395, MXAN_5532, MXAN_2572, MXAN_6762, MXAN_1293, MXAN_1537, MXAN_0602, MXAN_5318